bin17_IDBA_re-assembly_contigs.fa_assembly.RAST.mdl (vicru93/Community-scale-metabolic-modelling-in-AD): Glycerolipid metabolism
Organism: an organism or community that the file does not name
4 reactions and 14 genes.
The model file names no subsystems; reactions are grouped by the subsystem or pathway that their identifiers have in BiGG, VMH, KEGG or MetaCyc, so a group may be only a fragment of its pathway.

1. ATP:glycerone phosphotransferase, EC 2.7.1.29
   ATP + Glycerone -> ADP + H+ + Glycerone-phosphate  (cytosol)
   Genes: (bin17_IDBA_re-assembly_contigs.fa_assembly.RAST.CDS.2900_mRNA and bin17_IDBA_re-assembly_contigs.fa_assembly.RAST.CDS.2900) or bin17_IDBA_re-assembly_contigs.fa_assembly.RAST.CDS.2343
   Rhea 15776, 15774; KEGG R01011; MetaNetX MNXR97361

2. glycerol:NAD+ 2-oxidoreductase, EC 1.1.1.6
   NADH + H+ + Glycerone -> NAD + Glycerol  (cytosol)
   Rhea 13772; KEGG R01034; MetaNetX MNXR100326

3. ATP:glycerol 3-phosphotransferase, EC 2.7.1.30
   ATP + Glycerol -> ADP + H+ + Glycerol-3-phosphate  (cytosol)
   Genes: bin17_IDBA_re-assembly_contigs.fa_assembly.RAST.CDS.2786 and bin17_IDBA_re-assembly_contigs.fa_assembly.RAST.CDS.1532 and bin17_IDBA_re-assembly_contigs.fa_assembly.RAST.CDS.2786_mRNA and bin17_IDBA_re-assembly_contigs.fa_assembly.RAST.CDS.1532_mRNA
   Rhea 21647; KEGG R00847; MetaNetX MNXR100348

4. Glycerol:NAD+ oxidoreductase, EC 1.1.1.-, 1.1.1.1, 1.1.1.21, 1.1.1.72
   NAD + Glycerol <-> NADH + H+ + D-Glyceraldehyde  (cytosol)
   Genes: bin17_IDBA_re-assembly_contigs.fa_assembly.RAST.CDS.881 and bin17_IDBA_re-assembly_contigs.fa_assembly.RAST.CDS.771 and bin17_IDBA_re-assembly_contigs.fa_assembly.RAST.CDS.1413 and bin17_IDBA_re-assembly_contigs.fa_assembly.RAST.CDS.1342 and bin17_IDBA_re-assembly_contigs.fa_assembly.RAST.CDS.881_mRNA and bin17_IDBA_re-assembly_contigs.fa_assembly.RAST.CDS.1342_mRNA and bin17_IDBA_re-assembly_contigs.fa_assembly.RAST.CDS.771_mRNA
   Rhea 30030; KEGG R01036; MetaNetX MNXR95709

Genes: bin17_IDBA_re-assembly_contigs.fa_assembly.RAST.CDS.2786, bin17_IDBA_re-assembly_contigs.fa_assembly.RAST.CDS.1532, bin17_IDBA_re-assembly_contigs.fa_assembly.RAST.CDS.2786_mRNA, bin17_IDBA_re-assembly_contigs.fa_assembly.RAST.CDS.1532_mRNA, bin17_IDBA_re-assembly_contigs.fa_assembly.RAST.CDS.881, bin17_IDBA_re-assembly_contigs.fa_assembly.RAST.CDS.771, bin17_IDBA_re-assembly_contigs.fa_assembly.RAST.CDS.1413, bin17_IDBA_re-assembly_contigs.fa_assembly.RAST.CDS.1342, bin17_IDBA_re-assembly_contigs.fa_assembly.RAST.CDS.881_mRNA, bin17_IDBA_re-assembly_contigs.fa_assembly.RAST.CDS.1342_mRNA, bin17_IDBA_re-assembly_contigs.fa_assembly.RAST.CDS.771_mRNA, bin17_IDBA_re-assembly_contigs.fa_assembly.RAST.CDS.2900_mRNA, bin17_IDBA_re-assembly_contigs.fa_assembly.RAST.CDS.2900, bin17_IDBA_re-assembly_contigs.fa_assembly.RAST.CDS.2343